Transport in Gardnerella vaginalis
Subsystem of 2702.98 (emmamglass/bacterialvaginosis_interactions), a genome-scale metabolic model of Gardnerella vaginalis. It holds 68 reactions.
The model file names no subsystems; reactions are grouped by the subsystem or pathway that their identifiers have in BiGG, VMH, KEGG or MetaCyc, so a group may be only a fragment of its pathway.

- L-Prolinylglycine [extracellular] ⇌ L-Prolinylglycine [cytosol]. L-Prolinylglycine transport via diffusion (extracellular to periplasm), no gene assigned.
- UDP-N-acetylglucosamine [extracellular] ⇌ UDP-N-acetylglucosamine [cytosol]. UDP-N-acetyl-D-glucosamine transport via diffusion (extracellular to periplasm), no gene assigned.
- dAMP [extracellular] ⇌ dAMP [cytosol]. dAMP transport via diffusion (extracellular to periplasm), no gene assigned.
- Supraene [extracellular] ⇌ Supraene [cytosol]. squalene endoplamic reticular transport, no gene assigned.
- Malonyl-CoA [extracellular] ⇌ Malonyl-CoA [cytosol]. -, no gene assigned.
- Ca2+ [extracellular] ⇌ Ca2+ [cytosol]. calcium (Ca+2) transport via diffusion (extracellular to periplasm), no gene assigned.
- Dethiobiotin [extracellular] ⇌ Dethiobiotin [cytosol]. Transport of dethiobiotin, mitochondrial, no gene assigned.
- Selenocysteine [extracellular] ⇌ Selenocysteine [cytosol]. TRANS-RXN0-480.cp, no gene assigned.
- 2 H+ [extracellular] + 2 Cytochrome c3+ [extracellular] + Ubiquinol-8 [extracellular] ⇌ 2 Cytochrome c2+ [cytosol] + Ubiquinone-8 [cytosol] + 4 H+ [cytosol]. cytochrome-c reductase (ubiquinol8: 4 protons translocated) (EC 1.10.2.2), no gene assigned.
- H2O [extracellular] + Sulfite [extracellular] + 2 Cytochrome c3+ [extracellular] ⇌ Sulfate [cytosol] + 3 H+ [cytosol] + 2 Cytochrome c2+ [cytosol]. L-Aspartate Oxidase, no gene assigned.
- Oxaloacetate [extracellular] + H+ [extracellular] + Citrate [extracellular] ⇌ Citrate [cytosol] + Oxaloacetate [cytosol] + H+ [cytosol]. JM_Cre_733, no gene assigned.
- Oxaloacetate [extracellular] + L-Malate [extracellular] ⇌ Oxaloacetate [cytosol] + L-Malate [cytosol]. malate/oxaloacetate shuttle, no gene assigned.
- Mn2+ [extracellular] ⇌ Mn2+ [cytosol]. manganese transport in via permease (no H+), no gene assigned.
- Tetrathionate [extracellular] + methymenaquinol 7 [extracellular] ⇌ methylmenaquinone 7 [cytosol] + 2 H2S2O3 [cytosol]. Tetrathionate Reductase, no gene assigned.
- Trithionate [extracellular] + Ubiquinol-8 [extracellular] ⇌ Sulfite [cytosol] + H2S2O3 [cytosol] + Ubiquinone-8 [cytosol]. Trithionate Reductase, no gene assigned.
- Sulfite [extracellular] + 3 methymenaquinol 7 [extracellular] ⇌ 3 H2O [cytosol] + H2S [cytosol] + 3 methylmenaquinone 7 [cytosol]. Sulfite Reductase (methylmenaquinone), no gene assigned.
- methymenaquinol 7 [extracellular] + 2 Co3+ [extracellular] ⇌ 2 H+ [cytosol] + 2 Co2+ [cytosol] + methylmenaquinone 7 [cytosol]. Co(III) Reductase: S. oneidensis, no gene assigned.
- Co2+ [extracellular] ⇌ Co2+ [cytosol]. cobalt (Co+2) transport via diffusion (extracellular to periplasm), no gene assigned.
- 2 fe3 [extracellular] + methymenaquinol 7 [extracellular] ⇌ 2 H+ [cytosol] + 2 Fe2+ [cytosol] + methylmenaquinone 7 [cytosol]. Fe (III) Reductase (methylmenaquinone 7: 2H per 2 e-), no gene assigned.
- fructoselysine [extracellular] + H+ [extracellular] ⇌ H+ [cytosol] + fructoselysine [cytosol]. Fructoselysine transport via proton symport (periplasm), no gene assigned.
- Catechol [extracellular] ⇌ Catechol [cytosol]. catechol transport via diffusion ( periplasm), no gene assigned.
- Selenate [extracellular] + H2O [extracellular] + ATP [cytosol] ⇌ ADP [cytosol] + Phosphate [cytosol] + H+ [cytosol] + Selenate [cytosol]. TRANS-RXN0-478.cp, no gene assigned.
- Farnesylfarnesylgeraniol [extracellular] ⇌ Farnesylfarnesylgeraniol [cytosol]. all-trans-Octaprenyl diphosphate, no gene assigned.
- TPP [extracellular] ⇌ TPP [cytosol]. Mitochondrial thiamine pyrophosphate carrier 1, no gene assigned.
- L-ala-L-gln [extracellular] ⇌ L-ala-L-gln [cytosol]. Dipeptide transport (ala-gln), no gene assigned.
- L-met-L-ala [extracellular] ⇌ L-met-L-ala [cytosol]. Dipeptide transport (met-ala), no gene assigned.
- Ala-Ala [extracellular] ⇌ Ala-Ala [cytosol]. D-alanyl-D-alanine (DalaDala) transport via diffusion (extracellular to periplasm), no gene assigned.
- FADH2 [extracellular] ⇌ FADH2 [cytosol]. Intracellular_FADH2_transport, no gene assigned.
- Mg [extracellular] ⇌ Mg [cytosol]. magnesium transport in/out via permease (no H+) (EC 1.A.35.-.-), no gene assigned.
- L-ala-L-his [extracellular] ⇌ L-ala-L-his [cytosol]. Dipeptide transport (ala-his), no gene assigned.
- 2 NADPH [cytosol] + O2 [cytosol] + 14 H+ [cytosol] → 2 H2O [extracellular] + 2 NADP [cytosol] + 12 H+ [extracellular]. Light_rxn_1, no gene assigned.
- Quinolinate [extracellular] ⇌ Quinolinate [cytosol]. Quinolinate reversible mitochondrial transport, no gene assigned.
- Sphinganine 1-phosphate [extracellular] ⇌ Sphinganine 1-phosphate [cytosol]. sphinganine 1-phosphate endoplasmic reticular transport, no gene assigned.
- Acetyl-ACP [extracellular] ⇌ Acetyl-ACP [cytosol]. Acyl-[acyl-carrier-protein] transporter, mitochondrial, no gene assigned.
- L-alanine-D-glutamate-meso-2,6-diaminoheptanedioate-D-alanine [extracellular] ⇌ L-alanine-D-glutamate-meso-2,6-diaminoheptanedioate-D-alanine [cytosol]. LalaDgluMdapDala (pentapeptide) transport via diffusion (extracellular to periplasm), no gene assigned.
- 2 Cl- [extracellular] + H+ [extracellular] ⇌ H+ [cytosol] + 2 Cl- [cytosol]. Chloride/Proton Antiport, no gene assigned.
- Tetradecenoyl-CoA [extracellular] + H2O [extracellular] + ATP [cytosol] ⇌ ADP [cytosol] + Phosphate [cytosol] + H+ [cytosol] + Tetradecenoyl-CoA [cytosol]. fatty acid peroxisomal transport via ABC system, no gene assigned.
- hexadecanoyl-acp [extracellular] ⇌ hexadecanoyl-acp [cytosol]. Acyl-[acyl-carrier-protein] transporter, mitochondrial, no gene assigned.
- Farnesyldiphosphate [extracellular] ⇌ Farnesyldiphosphate [cytosol]. farnesyl diphosphate transport (mitochondrial), no gene assigned.
- tetracosanoate [extracellular] ⇌ tetracosanoate [cytosol]. fatty acid peroxisomal transport, no gene assigned.
- 5-Methyltetrahydrofolate [extracellular] ⇌ 5-Methyltetrahydrofolate [cytosol]. 5-Methyltetrahydrofolate mitochondrial transport via diffusion, no gene assigned.
- Selenite [extracellular] + H2O [extracellular] + ATP [cytosol] ⇌ ADP [cytosol] + Phosphate [cytosol] + H+ [cytosol] + Selenite [cytosol]. TRANS-RXN0-479.cp, no gene assigned.
- 2 H+ [extracellular] + K+ [extracellular] ⇌ 2 H+ [cytosol] + K+ [cytosol]. electrogenic potassium:proton antiport, no gene assigned.
- 3-Methyl-2-oxobutanoate [extracellular] ⇌ 3-Methyl-2-oxobutanoate [cytosol]. 3-methyl-2-oxobutanoate transport, diffusion, mitochondrial, no gene assigned.
- Celloheptaose [extracellular] ⇌ Celloheptaose [cytosol]. Trans-Rxnavi-26433.Ce.Brachyexp.Cpd0-1133_Cpd0-1133, no gene assigned.
- Glycerophosphoglycerol [extracellular] ⇌ Glycerophosphoglycerol [cytosol]. glycerophoglycerol transport via diffusion (extracellular to periplasm), no gene assigned.
- L-ala-L-leu [extracellular] ⇌ L-ala-L-leu [cytosol]. Dipeptide transport (ala-leu), no gene assigned.
- 3MOP [extracellular] ⇌ 3MOP [cytosol]. 3Mop Reversible Trasport, no gene assigned.
- H2O [extracellular] + ATP [cytosol] + L-Asparagine [extracellular] → ADP [cytosol] + Phosphate [cytosol] + H+ [cytosol] + L-Asparagine [cytosol]. L-asparagine transport via ABC system (periplasm) (EC 3.6.3.21), no gene assigned.
- 2 L-Serine [extracellular] + 2 H+ [extracellular] ⇌ 2 L-Serine [cytosol] + 2 H+ [cytosol]. Cotransport of L-serine and H+, no gene assigned.
- L-Lysine [extracellular] + H2O [extracellular] + ATP [cytosol] → ADP [cytosol] + Phosphate [cytosol] + L-Lysine [cytosol] + H+ [cytosol]. Atp Phosphohydrolase (Polar-Amino-Acid-Importing) (EC 3.6.3.21), no gene assigned.
- L-Isoleucine [extracellular] + H2O [extracellular] + ATP [cytosol] → ADP [cytosol] + Phosphate [cytosol] + H+ [cytosol] + L-Isoleucine [cytosol]. Nonpolar-Amino-Acid-Transporting Atpase (EC 3.6.3.22), no gene assigned.
- 2 H+ [extracellular] + 2 L-Histidine [extracellular] ⇌ 2 H+ [cytosol] + 2 L-Histidine [cytosol]. Cotransport of L-histidine and H+, no gene assigned.
- N2 [extracellular] ⇌ N2 [cytosol]. Nitrogen exchange, diffusion, no gene assigned.
- 2 L-Alanine [extracellular] + 2 H+ [extracellular] ⇌ 2 L-Alanine [cytosol] + 2 H+ [cytosol]. Cotransport of L-alanine and H+, no gene assigned.
- L-Valine [extracellular] + Na+ [extracellular] ⇌ L-Valine [cytosol] + Na+ [cytosol]. L-Valine Transport In Via Sodium Symport, no gene assigned.
- H2O [extracellular] + ATP [cytosol] + L-Tryptophan [extracellular] → ADP [cytosol] + Phosphate [cytosol] + L-Tryptophan [cytosol] + H+ [cytosol]. Nonpolar-Amino-Acid-Transporting Atpase (EC 3.6.3.22), no gene assigned.
- L-Aspartate [extracellular] + 2 H+ [extracellular] ⇌ L-Aspartate [cytosol] + 2 H+ [cytosol]. Aspartate transport via proton symport (2 H) (periplasm), no gene assigned.
- 2 L-Phenylalanine [extracellular] + 2 H+ [extracellular] ⇌ 2 L-Phenylalanine [cytosol] + 2 H+ [cytosol]. Cotransport of L-phenylalanine and H+, no gene assigned.
- H+ [extracellular] + L-Threonine [extracellular] ⇌ H+ [cytosol] + L-Threonine [cytosol]. Trans-Rxnbwi-115637.Ce.Maizeexp.Thr_Thr, no gene assigned.
- 2 Glycine [extracellular] + 2 H+ [extracellular] ⇌ 2 Glycine [cytosol] + 2 H+ [cytosol]. Cotransport of L-glycine and H+, no gene assigned.
- 2 H+ [extracellular] + 2 L-Leucine [extracellular] ⇌ 2 H+ [cytosol] + 2 L-Leucine [cytosol]. Cotransport of L-leucine and H+, no gene assigned.
- 2 L-Methionine [extracellular] + 2 H+ [extracellular] ⇌ 2 L-Methionine [cytosol] + 2 H+ [cytosol]. Cotransport of L-methionine and H+, no gene assigned.
- L-Arginine [extracellular] + L-Glutamine [extracellular] ⇌ L-Arginine [cytosol] + L-Glutamine [cytosol]. sodium independent glutamine/arginine exchange, no gene assigned.
- D-Glucose [extracellular] + H2O [extracellular] + ATP [cytosol] → ADP [cytosol] + Phosphate [cytosol] + D-Glucose [cytosol] + H+ [cytosol]. D-Glucose-ABC transport (EC 7.5.2.-), no gene assigned.
- 2 H+ [extracellular] + 2 L-Cysteine [extracellular] ⇌ 2 H+ [cytosol] + 2 L-Cysteine [cytosol]. Cotransport of L-cysteine and H+, no gene assigned.
- L-Glutamate [extracellular] + L-Proline [extracellular] ⇌ L-Glutamate [cytosol] + L-Proline [cytosol]. -, no gene assigned.
- H2O [extracellular] + ATP [cytosol] + L-Tyrosine [extracellular] → ADP [cytosol] + Phosphate [cytosol] + H+ [cytosol] + L-Tyrosine [cytosol]. ATP phosphohydrolase (polar-amino-acid-importing) (EC 3.6.3.21), no gene assigned.